Metabolic pathways - Campylobacter concisus 13826 (part 2 of 5)
KEGG pathway cco01100
Organism: Campylobacter concisus 13826 (Prokaryotes > Bacteria > Campylobacterota > Campylobacter)
Genes are placed on KEGG's reference pathway by orthology. The organism may not use every step.

Tryptophan biosynthesis, chorismate => tryptophan (module M00023, complete in this genome):
(3) N-(5-Phospho-D-ribosyl)anthranilate <=> 1-(2-Carboxyphenylamino)-1-deoxy-D-ribulose 5-phosphate (R03509, EC 5.3.1.24). Catalysed by phosphoribosylanthranilate isomerase: trpF (CCC13826_0970).
(4) 1-(2-Carboxyphenylamino)-1-deoxy-D-ribulose 5-phosphate <=> Indoleglycerol phosphate. 1-(2-Carboxyphenylamino)-1-deoxy-D-ribulose 5-phosphate <=> Indoleglycerol phosphate + CO2 + H2O (R03508, EC 4.1.1.48). Catalysed by indole-3-glycerol phosphate synthase: trpC (CCC13826_0144).
(5) Indoleglycerol phosphate <=> L-Tryptophan. L-Serine + Indoleglycerol phosphate <=> L-Tryptophan + D-Glyceraldehyde 3-phosphate + H2O (R02722, EC 4.2.1.20). Catalysed by tryptophan synthase alpha chain: trpA (CCC13826_0973); tryptophan synthase beta chain: trpB (CCC13826_0972).

Threonine biosynthesis, aspartate => homoserine => threonine (module M00018, complete in this genome):
(1) L-Aspartate <=> 4-Phospho-L-aspartate. Reaction R00480 (lysC), as in step 1 of module M00526.
(2) 4-Phospho-L-aspartate <=> L-Aspartate 4-semialdehyde. Reaction R02291 (asd), as in step 2 of module M00526.
(3) L-Aspartate 4-semialdehyde <=> L-Homoserine. L-Homoserine + NAD+ <=> L-Aspartate 4-semialdehyde + NADH + H+ (R01773, EC 1.1.1.3). Catalysed by homoserine dehydrogenase: hom (CCC13826_1144). Alternatively: L-Homoserine + NADP+ <=> L-Aspartate 4-semialdehyde + NADPH + H+ (R01775, EC 1.1.1.3). Catalysed by homoserine dehydrogenase: hom.
(4) L-Homoserine <=> O-Phospho-L-homoserine. ATP + L-Homoserine <=> ADP + O-Phospho-L-homoserine (R01771, EC 2.7.1.39). Catalysed by homoserine kinase: thrB (CCC13826_1493).
(5) O-Phospho-L-homoserine <=> L-Threonine. O-Phospho-L-homoserine + H2O <=> L-Threonine + Orthophosphate (R01466, EC 4.2.3.1). Catalysed by threonine synthase: CCC13826_1453, thrC (CCC13826_2052).

Guanine ribonucleotide biosynthesis, IMP => GDP,GTP (module M00050, complete in this genome):
(1) IMP <=> Xanthosine 5'-phosphate. IMP + NAD+ + H2O <=> Xanthosine 5'-phosphate + NADH + H+ (R01130, EC 1.1.1.205). Catalysed by IMP dehydrogenase: guaB (CCC13826_0276).
(2) Xanthosine 5'-phosphate <=> GMP. ATP + Xanthosine 5'-phosphate + Ammonia <=> AMP + Diphosphate + GMP (R01230, EC 6.3.5.2). Catalysed by GMP synthase (glutamine-hydrolysing): guaA (CCC13826_1555). Alternatively: ATP + Xanthosine 5'-phosphate + L-Glutamine + H2O <=> AMP + Diphosphate + GMP + L-Glutamate (R01231, EC 6.3.5.2). Catalysed by GMP synthase (glutamine-hydrolysing): guaA.
(3) GMP <=> GDP. ATP + GMP <=> ADP + GDP (R00332, EC 2.7.4.8). Catalysed by guanylate kinase: gmk (CCC13826_0545).
(4) GDP <=> GTP. ATP + GDP <=> ADP + GTP (R00330, EC 2.7.4.6). Catalysed by nucleoside-diphosphate kinase: ndk.

Pyrimidine ribonucleotide biosynthesis, UMP => UDP/UTP,CDP/CTP (module M00052, complete in this genome):
(1) UMP <=> UDP. ATP + UMP <=> ADP + UDP (R00158, EC 2.7.4.22). Catalysed by uridylate kinase: pyrH (CCC13826_0502).
(2) UDP <=> UTP. ATP + UDP <=> ADP + UTP (R00156, EC 2.7.4.6). Catalysed by nucleoside-diphosphate kinase: ndk.
(3) UTP <=> CTP. ATP + UTP + Ammonia <=> ADP + Orthophosphate + CTP (R00571, EC 6.3.4.2). Catalysed by CTP synthase: pyrG (CCC13826_0908). Alternatively: ATP + UTP + L-Glutamine + H2O <=> ADP + Orthophosphate + CTP + L-Glutamate (R00573, EC 6.3.4.2). Catalysed by CTP synthase: pyrG.
(4) CTP <=> CDP. ATP + CDP <=> ADP + CTP (R00570, EC 2.7.4.6). Catalysed by nucleoside-diphosphate kinase: ndk.

ADP-LDmanHep biosynthesis, sedoheptulose-7P => ADP-LDmanHep (module M00064, complete in this genome):
(1) Sedoheptulose 7-phosphate <=> D-glycero-beta-D-manno-Heptose 7-phosphate (R05645, EC 5.3.1.28). Catalysed by D-sedoheptulose 7-phosphate isomerase: gmhA (CCC13826_0578).
(2) D-glycero-beta-D-manno-Heptose 7-phosphate <=> D-glycero-beta-D-manno-Heptose 1,7-bisphosphate. ATP + D-glycero-beta-D-manno-Heptose 7-phosphate <=> ADP + D-glycero-beta-D-manno-Heptose 1,7-bisphosphate (R05646, EC 2.7.1.167). Catalysed by D-beta-D-heptose 7-phosphate kinase / D-beta-D-heptose 1-phosphate adenosyltransferase: waaE (CCC13826_0577).
(3) D-glycero-beta-D-manno-Heptose 1,7-bisphosphate <=> D-glycero-beta-D-manno-Heptose 1-phosphate. D-glycero-beta-D-manno-Heptose 1,7-bisphosphate + H2O <=> D-glycero-beta-D-manno-Heptose 1-phosphate + Orthophosphate (R05647, EC 3.1.3.82). Catalysed by D-glycero-D-manno-heptose 1,7-bisphosphate phosphatase: gmhB (CCC13826_0575).
(4) D-glycero-beta-D-manno-Heptose 1-phosphate <=> ADP-D-glycero-beta-D-manno-heptose. ATP + D-glycero-beta-D-manno-Heptose 1-phosphate <=> Diphosphate + ADP-D-glycero-beta-D-manno-heptose (R05644, EC 2.7.7.70). Catalysed by D-beta-D-heptose 7-phosphate kinase / D-beta-D-heptose 1-phosphate adenosyltransferase: waaE.
(5) ADP-D-glycero-beta-D-manno-heptose <=> ADP-L-glycero-beta-D-manno-heptose (R05176, EC 5.1.3.20). Catalysed by ADP-L-glycero-D-manno-heptose 6-epimerase: waaD (CCC13826_0576).

Pentose phosphate pathway, non-oxidative phase, fructose-6P => ribose-5P (module M00007, complete in this genome):
(1) D-Fructose 6-phosphate + D-Glyceraldehyde 3-phosphate <=> D-Erythrose 4-phosphate + D-Xylulose 5-phosphate (R01067, EC 2.2.1.1). Catalysed by transketolase: tkt (CCC13826_1735).
(2) D-Erythrose 4-phosphate + D-Fructose 6-phosphate <=> Sedoheptulose 7-phosphate + D-Glyceraldehyde 3-phosphate. Sedoheptulose 7-phosphate + D-Glyceraldehyde 3-phosphate <=> D-Erythrose 4-phosphate + D-Fructose 6-phosphate (R08575, EC 2.2.1.2). Catalysed by transaldolase: tal (CCC13826_1583).
(3) Sedoheptulose 7-phosphate + D-Glyceraldehyde 3-phosphate <=> D-Ribose 5-phosphate + D-Xylulose 5-phosphate (R01641, EC 2.2.1.1). Catalysed by transketolase: tkt.
(4) D-Xylulose 5-phosphate <=> D-Ribulose 5-phosphate. D-Ribulose 5-phosphate <=> D-Xylulose 5-phosphate (R01529, EC 5.1.3.1). Catalysed by ribulose-phosphate 3-epimerase: rpe (CCC13826_1342).
(5) D-Ribulose 5-phosphate <=> D-Ribose 5-phosphate. D-Ribose 5-phosphate <=> D-Ribulose 5-phosphate (R01056, EC 5.3.1.6). Catalysed by ribose 5-phosphate isomerase B: rpiB (CCC13826_2228).

Coenzyme A biosynthesis, pantothenate => CoA (module M00120, complete in this genome):
(1) Pantothenate <=> D-4'-Phosphopantothenate. ATP + Pantothenate <=> ADP + D-4'-Phosphopantothenate (R03018, EC 2.7.1.33). Catalysed by type III pantothenate kinase: coaX (CCC13826_0217).
(2) D-4'-Phosphopantothenate <=> (R)-4'-Phosphopantothenoyl-L-cysteine. CTP + D-4'-Phosphopantothenate + L-Cysteine <=> CMP + Diphosphate + (R)-4'-Phosphopantothenoyl-L-cysteine (R04231, EC 6.3.2.5). Catalysed by phosphopantothenoylcysteine decarboxylase / phosphopantothenate---cysteine ligase: dfp (CCC13826_0693).
(3) (R)-4'-Phosphopantothenoyl-L-cysteine <=> Pantetheine 4'-phosphate. (R)-4'-Phosphopantothenoyl-L-cysteine <=> Pantetheine 4'-phosphate + CO2 (R03269, EC 4.1.1.36). Catalysed by phosphopantothenoylcysteine decarboxylase / phosphopantothenate---cysteine ligase: dfp.
(4) Pantetheine 4'-phosphate <=> Dephospho-CoA. ATP + Pantetheine 4'-phosphate <=> Diphosphate + Dephospho-CoA (R03035, EC 2.7.7.3). Catalysed by pantetheine-phosphate adenylyltransferase: coaD (CCC13826_1270).
(5) Dephospho-CoA <=> CoA. ATP + Dephospho-CoA <=> ADP + CoA (R00130, EC 2.7.1.24). Catalysed by dephospho-CoA kinase: coaE (CCC13826_1842).

Molybdenum cofactor biosynthesis, GTP => molybdenum cofactor (module M00880, complete in this genome):
(1) GTP <=> (8S)-3',8-Cyclo-7,8-dihydroguanosine 5'-triphosphate. GTP + S-Adenosyl-L-methionine + Reduced acceptor <=> (8S)-3',8-Cyclo-7,8-dihydroguanosine 5'-triphosphate + 5'-Deoxyadenosine + L-Methionine + Acceptor (R09394, EC 4.1.99.22). Catalysed by GTP 3',8-cyclase: moaA (CCC13826_1156).
(2) (8S)-3',8-Cyclo-7,8-dihydroguanosine 5'-triphosphate <=> Precursor Z. (8S)-3',8-Cyclo-7,8-dihydroguanosine 5'-triphosphate + H2O <=> Precursor Z + Diphosphate (R11372, EC 4.6.1.17). Catalysed by cyclic pyranopterin monophosphate synthase: moaC (CCC13826_1731).
(3) Precursor Z <=> Molybdopterin. Precursor Z + 2 Thiocarboxy-[sulfur-carrier protein] <=> Molybdopterin + 2 Sulfur-carrier protein (R09395, EC 2.8.1.12). Catalysed by molybdopterin synthase catalytic subunit: moaE (CCC13826_2143).
(4) Molybdopterin <=> Adenylated molybdopterin. ATP + Molybdopterin <=> Diphosphate + Adenylated molybdopterin (R09726, EC 2.7.7.75). Catalysed by molybdopterin adenylyltransferase: mogA (CCC13826_1350).
(5) Adenylated molybdopterin <=> Molybdoenzyme molybdenum cofactor. Adenylated molybdopterin + Molybdate <=> Molybdoenzyme molybdenum cofactor + AMP + H2O (R09735, EC 2.10.1.1). Catalysed by molybdopterin molybdotransferase: moeA1 (CCC13826_0958), moeA2 (CCC13826_1266).

Menaquinone biosynthesis, modified futalosine pathway (module M00931, complete in this genome):
(1) Chorismate <=> 3-[(1-Carboxyvinyl)oxy]benzoate. Chorismate <=> 3-[(1-Carboxyvinyl)oxy]benzoate + H2O (R10666, EC 4.2.1.151). Catalysed by chorismate dehydratase: mqnA2 (CCC13826_0237).
(2) 3-[(1-Carboxyvinyl)oxy]benzoate <=> 6-Amino-6-deoxyfutalosine. S-Adenosyl-L-methionine + 3-[(1-Carboxyvinyl)oxy]benzoate + H2O <=> 6-Amino-6-deoxyfutalosine + L-Methionine + HCO3- (R10667, EC 2.5.1.120). Catalysed by aminodeoxyfutalosine synthase: CCC13826_1483.
(3) 6-Amino-6-deoxyfutalosine <=> Dehypoxanthine futalosine. 6-Amino-6-deoxyfutalosine + H2O <=> Dehypoxanthine futalosine + Adenine (R10668, EC 3.2.2.30). Catalysed by adenosylhomocysteine/aminodeoxyfutalosine nucleosidase: pfs (CCC13826_0927).
(4) Dehypoxanthine futalosine <=> Cyclic dehypoxanthine futalosine. Dehypoxanthine futalosine + S-Adenosyl-L-methionine <=> Cyclic dehypoxanthine futalosine + 5'-Deoxyadenosine + L-Methionine (R08588, EC 1.21.98.1). Catalysed by cyclic dehypoxanthinyl futalosine synthase: mqnC (CCC13826_1528).
(5) Cyclic dehypoxanthine futalosine <=> 1,4-Dihydroxy-6-naphthoate. Cyclic dehypoxanthine futalosine <=> 1,4-Dihydroxy-6-naphthoate + Glycerone (R08589, EC 4.1.99.29). Catalysed by 5,8-dihydroxy-2-naphthoate synthase: mqnD (CCC13826_2098).

UDP-ManNAc3NAcA biosynthesis, UDP-GlcNAc => UDP-ManNAc3NAcA (module M01035, complete in this genome):
(1) UDP-N-acetyl-alpha-D-glucosamine <=> UDP-N-acetyl-2-amino-2-deoxy-D-glucuronate. UDP-N-acetyl-alpha-D-glucosamine + 2 NAD+ + H2O <=> UDP-N-acetyl-2-amino-2-deoxy-D-glucuronate + 2 NADH + 2 H+ (R00421, EC 1.1.1.136). Catalysed by UDP-N-acetyl-D-glucosamine/UDP-N-acetyl-D-galactosamine dehydrogenase: CCC13826_0461.
(2) UDP-N-acetyl-2-amino-2-deoxy-D-glucuronate <=> UDP-2-acetamido-2-deoxy-alpha-D-ribo-hex-3-uluronate. UDP-N-acetyl-2-amino-2-deoxy-D-glucuronate + NAD+ <=> UDP-2-acetamido-2-deoxy-alpha-D-ribo-hex-3-uluronate + NADH + H+ (R10140, EC 1.1.1.335). Catalysed by UDP-N-acetyl-2-amino-2-deoxyglucuronate dehydrogenase: CCC13826_0542.
(3) UDP-2-acetamido-2-deoxy-alpha-D-ribo-hex-3-uluronate <=> UDP-2-acetamido-3-amino-2,3-dideoxy-alpha-D-glucuronate. UDP-2-acetamido-2-deoxy-alpha-D-ribo-hex-3-uluronate + L-Glutamate <=> UDP-2-acetamido-3-amino-2,3-dideoxy-alpha-D-glucuronate + 2-Oxoglutarate (R10141, EC 2.6.1.98). Catalysed by UDP-2-acetamido-2-deoxy-ribo-hexuluronate aminotransferase: CCC13826_0540.
(4) UDP-2-acetamido-3-amino-2,3-dideoxy-alpha-D-glucuronate <=> UDP-2,3-diacetamido-2,3-dideoxy-alpha-D-glucuronate. Acetyl-CoA + UDP-2-acetamido-3-amino-2,3-dideoxy-alpha-D-glucuronate <=> CoA + UDP-2,3-diacetamido-2,3-dideoxy-alpha-D-glucuronate (R10100, EC 2.3.1.201). Catalysed by UDP-2-acetamido-3-amino-2,3-dideoxy-glucuronate N-acetyltransferase: CCC13826_0541.
(5) UDP-2,3-diacetamido-2,3-dideoxy-alpha-D-glucuronate <=> UDP-2,3-diacetamido-2,3-dideoxy-alpha-D-mannuronate (R09600, EC 5.1.3.23). Catalysed by UDP-GlcNAc3NAcA epimerase: CCC13826_0521.

Adenine ribonucleotide biosynthesis, IMP => ADP,ATP (module M00049, complete in this genome):
(1) IMP <=> N6-(1,2-Dicarboxyethyl)-AMP. GTP + IMP + L-Aspartate <=> GDP + Orthophosphate + N6-(1,2-Dicarboxyethyl)-AMP (R01135, EC 6.3.4.4). Catalysed by adenylosuccinate synthase: purA (CCC13826_2131).
(2) N6-(1,2-Dicarboxyethyl)-AMP <=> AMP. N6-(1,2-Dicarboxyethyl)-AMP <=> Fumarate + AMP (R01083, EC 4.3.2.2). Catalysed by adenylosuccinate lyase: purB (CCC13826_1894).
(3) AMP <=> ADP. ATP + AMP <=> 2 ADP (R00127, EC 2.7.4.3). Catalysed by adenylate kinase: adk (CCC13826_1980).
(4) ADP <=> ATP. ATP + NDP <=> ADP + Nucleoside triphosphate (R00331, EC 2.7.4.6). Catalysed by nucleoside-diphosphate kinase: ndk.

CMP-KDO biosynthesis, ribulose-5P => CMP-KDO (module M00063, complete in this genome):
(1) D-Ribulose 5-phosphate <=> D-Arabinose 5-phosphate. D-Arabinose 5-phosphate <=> D-Ribulose 5-phosphate (R01530, EC 5.3.1.13). Catalysed by arabinose-5-phosphate isomerase: kpsF (CCC13826_1886).
(2) D-Arabinose 5-phosphate <=> 3-Deoxy-D-manno-octulosonate 8-phosphate. 3-Deoxy-D-manno-octulosonate 8-phosphate + Orthophosphate <=> Phosphoenolpyruvate + D-Arabinose 5-phosphate + H2O (R03254, EC 2.5.1.55). Catalysed by 2-dehydro-3-deoxyphosphooctonate aldolase (KDO 8-P synthase): kdsA (CCC13826_0779).
(3) 3-Deoxy-D-manno-octulosonate 8-phosphate <=> 3-Deoxy-D-manno-octulosonate. 3-Deoxy-D-manno-octulosonate 8-phosphate + H2O <=> 3-Deoxy-D-manno-octulosonate + Orthophosphate (R03350, EC 3.1.3.45). Catalysed by 3-deoxy-D-manno-octulosonate 8-phosphate phosphatase (KDO 8-P phosphatase): kdsC (CCC13826_1990).
(4) 3-Deoxy-D-manno-octulosonate <=> CMP-3-deoxy-D-manno-octulosonate. CTP + 3-Deoxy-D-manno-octulosonate <=> Diphosphate + CMP-3-deoxy-D-manno-octulosonate (R03351, EC 2.7.7.38). Catalysed by 3-deoxy-manno-octulosonate cytidylyltransferase (CMP-KDO synthetase): kdsB (CCC13826_2053).

C1-unit interconversion, prokaryotes (module M00140, complete in this genome):
(1) Tetrahydrofolate <=> 5,10-Methylenetetrahydrofolate. 5,10-Methylenetetrahydrofolate + Glycine + H2O <=> Tetrahydrofolate + L-Serine (R00945, EC 2.1.2.1). Catalysed by glycine hydroxymethyltransferase: glyA (CCC13826_0226).
(2) 5,10-Methylenetetrahydrofolate <=> 5,10-Methenyltetrahydrofolate. 5,10-Methylenetetrahydrofolate + NADP+ <=> 5,10-Methenyltetrahydrofolate + NADPH (R01220, EC 1.5.1.5). Catalysed by methylenetetrahydrofolate dehydrogenase (NADP+) / methenyltetrahydrofolate cyclohydrolase: folD (CCC13826_0832).
(3) 5,10-Methenyltetrahydrofolate <=> 10-Formyltetrahydrofolate. 5,10-Methenyltetrahydrofolate + H2O <=> 10-Formyltetrahydrofolate + H+ (R01655, EC 3.5.4.9). Catalysed by methylenetetrahydrofolate dehydrogenase (NADP+) / methenyltetrahydrofolate cyclohydrolase: folD.
(4) 10-Formyltetrahydrofolate <=> Tetrahydrofolate. Tetrahydrofolate + Formate + ATP <=> ADP + Orthophosphate + 10-Formyltetrahydrofolate (R00943, EC 6.3.4.3). Catalysed by formate--tetrahydrofolate ligase: fhs (CCC13826_1498).

Leucine biosynthesis, 2-oxoisovalerate => 2-oxoisocaproate (module M00432, complete in this genome):
(1) 3-Methyl-2-oxobutanoic acid + Acetyl-CoA <=> alpha-Isopropylmalate. alpha-Isopropylmalate + CoA <=> Acetyl-CoA + 3-Methyl-2-oxobutanoic acid + H2O (R01213, EC 2.3.3.13). Catalysed by 2-isopropylmalate synthase: leuA (CCC13826_0438), CCC13826_1049.
(2) alpha-Isopropylmalate => (2R,3S)-3-Isopropylmalate. alpha-Isopropylmalate <=> 2-Isopropylmaleate + H2O (R03968, EC 4.2.1.33). Catalysed by 3-isopropylmalate/(R)-2-methylmalate dehydratase large subunit: leuC (CCC13826_2194); 3-isopropylmalate/(R)-2-methylmalate dehydratase small subunit: leuD (CCC13826_0035). Then: (2R,3S)-3-Isopropylmalate <=> 2-Isopropylmaleate + H2O (R04001, EC 4.2.1.33). Catalysed by 3-isopropylmalate/(R)-2-methylmalate dehydratase large subunit: leuC; 3-isopropylmalate/(R)-2-methylmalate dehydratase small subunit: leuD.
(3) (2R,3S)-3-Isopropylmalate <=> 4-Methyl-2-oxopentanoate. (2R,3S)-3-Isopropylmalate + NAD+ <=> (2S)-2-Isopropyl-3-oxosuccinate + NADH + H+ (R04426, EC 1.1.1.85). Catalysed by 3-isopropylmalate dehydrogenase: leuB (CCC13826_0036). Then: 4-Methyl-2-oxopentanoate + CO2 <=> (2S)-2-Isopropyl-3-oxosuccinate (R01652). Non-enzymatic.

Fatty acid biosynthesis, initiation (module M00082, complete in this genome):
(1) Acetyl-CoA <=> Malonyl-CoA. ATP + Acetyl-CoA + HCO3- <=> ADP + Orthophosphate + Malonyl-CoA (R00742, EC 6.4.1.2). Catalysed by acetyl-CoA carboxylase, biotin carboxylase subunit: accC (CCC13826_2104); acetyl-CoA carboxylase carboxyl transferase subunit alpha: accA (CCC13826_0559); acetyl-CoA carboxylase carboxyl transferase subunit beta: accD (CCC13826_0941); acetyl-CoA carboxylase biotin carboxyl carrier protein: accB (CCC13826_2103).
(2) Malonyl-CoA <=> Malonyl-[acyl-carrier protein]. Malonyl-CoA + Acyl-carrier protein <=> CoA + Malonyl-[acyl-carrier protein] (R01626, EC 2.3.1.39). Catalysed by [acyl-carrier-protein] S-malonyltransferase: fabD (CCC13826_0926).
(3) From the substrate of step 1: Acetyl-CoA <=> Acetyl-[acyl-carrier protein]. Reaction R01624. No gene is listed for this step.
(4) Acetyl-[acyl-carrier protein] + Malonyl-[acyl-carrier protein] <=> Acetoacetyl-[acp]. Reaction R04355 (CCC13826_2166, fabF, CCC13826_2169), as in step 1 of module M00083.
* Alternative to steps 3-4: Acetyl-CoA + Malonyl-[acyl-carrier protein] <=> Acetoacetyl-[acp]. Acetyl-CoA + Malonyl-[acyl-carrier protein] <=> Acetoacetyl-[acp] + CoA + CO2 (R10707, EC 2.3.1.180). Catalysed by 3-oxoacyl-[acyl-carrier-protein] synthase III: fabH (CCC13826_0986).

Serine biosynthesis, glycerate-3P => serine (module M00020, complete in this genome):
(1) 3-Phospho-D-glycerate <=> 3-Phosphonooxypyruvate. 3-Phospho-D-glycerate + NAD+ <=> 3-Phosphonooxypyruvate + NADH + H+ (R01513, EC 1.1.1.95). Catalysed by D-3-phosphoglycerate dehydrogenase / 2-oxoglutarate reductase: serA (CCC13826_1569).
(2) 3-Phosphonooxypyruvate <=> O-Phospho-L-serine. O-Phospho-L-serine + 2-Oxoglutarate <=> 3-Phosphonooxypyruvate + L-Glutamate (R04173, EC 2.6.1.52). Catalysed by phosphoserine aminotransferase: serC (CCC13826_1599).
(3) O-Phospho-L-serine <=> L-Serine. O-Phospho-L-serine + H2O <=> L-Serine + Orthophosphate (R00582, EC 3.1.3.3). Catalysed by phosphoserine phosphatase: serB (CCC13826_1582).

Phosphatidylethanolamine (PE) biosynthesis, PA => PS => PE (module M00093, complete in this genome):
(1) Phosphatidate <=> CDP-diacylglycerol. CTP + Phosphatidate <=> Diphosphate + CDP-diacylglycerol (R01799, EC 2.7.7.41). Catalysed by phosphatidate cytidylyltransferase: cdsA (CCC13826_0421).
(2) CDP-diacylglycerol <=> Phosphatidylserine. CDP-diacylglycerol + L-Serine <=> CMP + Phosphatidylserine (R01800, EC 2.7.8.8). Catalysed by CDP-diacylglycerol---serine O-phosphatidyltransferase: pssA (CCC13826_0439).
(3) Phosphatidylserine <=> Phosphatidylethanolamine. Phosphatidylserine <=> Phosphatidylethanolamine + CO2 (R02055, EC 4.1.1.65). Catalysed by phosphatidylserine decarboxylase: CCC13826_0440, psd (CCC13826_1554).

Arginine biosynthesis, ornithine => arginine (module M00844, complete in this genome):
(1) Carbamoyl phosphate + L-Ornithine <=> L-Citrulline. Carbamoyl phosphate + L-Ornithine <=> Orthophosphate + L-Citrulline (R01398, EC 2.1.3.3). Catalysed by ornithine carbamoyltransferase: argF (CCC13826_0885).
(2) L-Citrulline + L-Aspartate <=> N-(L-Arginino)succinate. ATP + L-Citrulline + L-Aspartate <=> AMP + Diphosphate + N-(L-Arginino)succinate (R01954, EC 6.3.4.5). Catalysed by argininosuccinate synthase: argG (CCC13826_1219).
(3) N-(L-Arginino)succinate <=> L-Arginine + Fumarate. N-(L-Arginino)succinate <=> Fumarate + L-Arginine (R01086, EC 4.3.2.1). Catalysed by argininosuccinate lyase: argH (CCC13826_1520).

UDP-BacNAc4NAc biosynthesis, UDP-GlcNAc => UDP-BacNAc4NAc (module M01010, complete in this genome):
(1) UDP-N-acetyl-alpha-D-glucosamine <=> UDP-2-acetamido-4-dehydro-2,6-dideoxyglucose. UDP-N-acetyl-alpha-D-glucosamine <=> UDP-2-acetamido-4-dehydro-2,6-dideoxyglucose + H2O (R10266, EC 4.2.1.135). Catalysed by UDP-N-acetylglucosamine 4,6-dehydratase: pglF (CCC13826_0447).
(2) UDP-2-acetamido-4-dehydro-2,6-dideoxyglucose <=> UDP-2-acetamido-4-amino-2,4,6-trideoxy-alpha-D-glucose. UDP-2-acetamido-4-amino-2,4,6-trideoxy-alpha-D-glucose + 2-Oxoglutarate <=> UDP-2-acetamido-4-dehydro-2,6-dideoxyglucose + L-Glutamate (R04529, EC 2.6.1.34). Catalysed by UDP-N-acetylbacillosamine transaminase: pglE (CCC13826_0448).
(3) UDP-2-acetamido-4-amino-2,4,6-trideoxy-alpha-D-glucose <=> UDP-N,N'-diacetylbacillosamine. UDP-2-acetamido-4-amino-2,4,6-trideoxy-alpha-D-glucose + Acetyl-CoA <=> UDP-N,N'-diacetylbacillosamine + CoA (R10099, EC 2.3.1.203). Catalysed by UDP-N-acetylbacillosamine N-acetyltransferase: pglD (CCC13826_0449).

CMP-Leg5Ac7Ac biosynthesis, UDP-BacNAc4NAc => CMP-Leg5Ac7Ac (module M01011, complete in this genome):
(1) UDP-N,N'-diacetylbacillosamine <=> 2,4-Diacetamido-2,4,6-trideoxy-D-mannopyranose. UDP-N,N'-diacetylbacillosamine + H2O <=> UDP + 2,4-Diacetamido-2,4,6-trideoxy-D-mannopyranose (R10187, EC 3.2.1.184). Catalysed by GDP/UDP-N,N'-diacetylbacillosamine 2-epimerase (hydrolysing): legG (CCC13826_2302).
(2) 2,4-Diacetamido-2,4,6-trideoxy-D-mannopyranose <=> N,N'-Diacetyllegionaminate. 2,4-Diacetamido-2,4,6-trideoxy-D-mannopyranose + Phosphoenolpyruvate + H2O <=> N,N'-Diacetyllegionaminate + Orthophosphate (R10304, EC 2.5.1.101). Catalysed by N,N'-diacetyllegionaminate synthase: legI (CCC13826_2303).
(3) N,N'-Diacetyllegionaminate <=> CMP-N,N'-diacetyllegionaminate. CTP + N,N'-Diacetyllegionaminate <=> CMP-N,N'-diacetyllegionaminate + Diphosphate (R10182, EC 2.7.7.82). Catalysed by CMP-N,N'-diacetyllegionaminic acid synthase: legF (CCC13826_2299).

Cysteine biosynthesis, serine => cysteine (module M00021, complete in this genome):
(1) L-Serine <=> O-Acetyl-L-serine. L-Serine + Acetyl-CoA <=> O-Acetyl-L-serine + CoA (R00586, EC 2.3.1.30). Catalysed by serine O-acetyltransferase: cysE (CCC13826_0082).
(2) O-Acetyl-L-serine + Hydrogen sulfide <=> L-Cysteine. O-Acetyl-L-serine + Hydrogen sulfide <=> L-Cysteine + Acetate (R00897, EC 2.5.1.47). Catalysed by cysteine synthase: cysK (CCC13826_0081).

Phosphate acetyltransferase-acetate kinase pathway, acetyl-CoA => acetate (module M00579, complete in this genome):
(1) Acetyl-CoA <=> Acetyl phosphate. Acetyl-CoA + Orthophosphate <=> CoA + Acetyl phosphate (R00230, EC 2.3.1.8). Catalysed by phosphate acetyltransferase: pta (CCC13826_0103).
(2) Acetyl phosphate <=> Acetate. ATP + Acetate <=> ADP + Acetyl phosphate (R00315, EC 2.7.2.1). Catalysed by acetate kinase: ackA (CCC13826_0104).

UDP-GlcA/GalA biosynthesis, UDP-Glc => UDP-GlcA => UDP-GalA (module M00999, complete in this genome):
(1) UDP-glucose <=> UDP-glucuronate. UDP-glucose + H2O + 2 NAD+ <=> UDP-glucuronate + 2 NADH + 2 H+ (R00286, EC 1.1.1.22). Catalysed by UDPglucose 6-dehydrogenase: ugd (CCC13826_0463).
(2) UDP-glucuronate <=> UDP-D-galacturonate (R01385, EC 5.1.3.6). Catalysed by UDP-glucuronate 4-epimerase: CCC13826_0468.

Citrate cycle (TCA cycle, Krebs cycle) (module M00009, partly present):
(1) Acetyl-CoA + Oxaloacetate <=> Citrate. Reaction R00351 (gltA), as in step 1 of module M00010.
(2) Citrate <=> Isocitrate. Reaction R01325 (acnB), as in step 2 of module M00010. Then: Reaction R01900 (acnB), as in step 2 of module M00010. Alternatively: Reaction R01324 (acnB), as in step 2 of module M00010.
(3) Isocitrate <=> 2-Oxoglutarate. Reaction R01899 (icd), as in step 3 of module M00010. Then: Reaction R00268 (icd), as in step 3 of module M00010. Alternatively: Reaction R00267 (icd), as in step 3 of module M00010.
(4) 2-Oxoglutarate + Enzyme N6-(lipoyl)lysine => [Dihydrolipoyllysine-residue succinyltransferase] S-succinyldihydrolipoyllysine. Reaction R00621 then R03316 or R01700. No gene is listed for this step.
(5) [Dihydrolipoyllysine-residue succinyltransferase] S-succinyldihydrolipoyllysine => Succinyl-CoA + Enzyme N6-(dihydrolipoyl)lysine. Reaction R02570. No gene is listed for this step.
(6) Enzyme N6-(dihydrolipoyl)lysine <=> Enzyme N6-(lipoyl)lysine. Reaction R07618. No gene is listed for this step.
* Alternative to steps 4-5: 2-Oxoglutarate <=> Succinyl-CoA. 2 Reduced ferredoxin + Succinyl-CoA + CO2 + 2 H+ <=> 2 Oxidized ferredoxin + 2-Oxoglutarate + CoA (R01197, EC 1.2.7.11, 1.2.7.3). Catalysed by 2-oxoglutarate/2-oxoacid ferredoxin oxidoreductase subunit alpha: oorA (CCC13826_1294); 2-oxoglutarate/2-oxoacid ferredoxin oxidoreductase subunit beta: oorB (CCC13826_1293); 2-oxoglutarate ferredoxin oxidoreductase subunit delta: oorD (CCC13826_1295); 2-oxoglutarate ferredoxin oxidoreductase subunit gamma: oorC (CCC13826_1292).
(7) Succinyl-CoA <=> Succinate. Reaction R00405 or R00432 or R00727 or R10343. No gene is listed for this step.
(8) Succinate <=> Fumarate. Quinone + Succinate <=> Hydroquinone + Fumarate (R02164, EC 1.3.5.1). Catalysed by succinate dehydrogenase flavoprotein subunit: frdA (CCC13826_0425); succinate dehydrogenase iron-sulfur subunit: mfrB (CCC13826_1282); succinate dehydrogenase cytochrome b subunit: mfrE (CCC13826_1281); succinate dehydrogenase iron-sulfur subunit: frdB (CCC13826_0424); succinate dehydrogenase subunit C: frdC (CCC13826_0426).
(9) Fumarate <=> (S)-Malate. (S)-Malate <=> Fumarate + H2O (R01082, EC 4.2.1.2). Catalysed by fumarate hydratase subunit alpha: CCC13826_1701; fumarate hydratase subunit beta: CCC13826_1700.
(10) (S)-Malate <=> Oxaloacetate. (S)-Malate + NAD+ <=> Oxaloacetate + NADH + H+ (R00342, EC 1.1.1.37). Catalysed by malate dehydrogenase: mdh (CCC13826_2254). Alternatively: (S)-Malate + Quinone <=> Oxaloacetate + Hydroquinone (R00361, EC 1.1.5.4). Catalysed by malate dehydrogenase (quinone): mqo (CCC13826_0434).

De novo purine biosynthesis, PRPP + glutamine => IMP (module M00048, partly present):
(1) 5-Phospho-alpha-D-ribose 1-diphosphate + L-Glutamine <=> 5-Phosphoribosylamine. 5-Phosphoribosylamine + Diphosphate + L-Glutamate <=> L-Glutamine + 5-Phospho-alpha-D-ribose 1-diphosphate + H2O (R01072, EC 2.4.2.14). Catalysed by amidophosphoribosyltransferase: purF (CCC13826_1137).
(2) 5-Phosphoribosylamine <=> 5'-Phosphoribosylglycinamide. ATP + 5-Phosphoribosylamine + Glycine <=> ADP + Orthophosphate + 5'-Phosphoribosylglycinamide (R04144, EC 6.3.4.13). Catalysed by phosphoribosylamine---glycine ligase: purD (CCC13826_0492).
(3) 5'-Phosphoribosylglycinamide <=> 5'-Phosphoribosyl-N-formylglycinamide. 10-Formyltetrahydrofolate + 5'-Phosphoribosylglycinamide <=> Tetrahydrofolate + 5'-Phosphoribosyl-N-formylglycinamide (R04325, EC 2.1.2.2). Catalysed by phosphoribosylglycinamide formyltransferase 1: purN (CCC13826_1786).
(4) 5'-Phosphoribosyl-N-formylglycinamide <=> 2-(Formamido)-N1-(5'-phosphoribosyl)acetamidine. ATP + 5'-Phosphoribosyl-N-formylglycinamide + L-Glutamine + H2O <=> ADP + Orthophosphate + 2-(Formamido)-N1-(5'-phosphoribosyl)acetamidine + L-Glutamate (R04463, EC 6.3.5.3). Catalysed by phosphoribosylformylglycinamidine synthase: purS (CCC13826_0133), purQ (CCC13826_0134), purL (CCC13826_1628).
(5) 2-(Formamido)-N1-(5'-phosphoribosyl)acetamidine <=> Aminoimidazole ribotide. ATP + 2-(Formamido)-N1-(5'-phosphoribosyl)acetamidine <=> ADP + Orthophosphate + Aminoimidazole ribotide (R04208, EC 6.3.3.1). Catalysed by phosphoribosylformylglycinamidine cyclo-ligase: purM (CCC13826_1844).
(6) Aminoimidazole ribotide <=> 5-Carboxyamino-1-(5-phospho-D-ribosyl)imidazole. Reaction R07404. No gene is listed for this step.
(7) 5-Carboxyamino-1-(5-phospho-D-ribosyl)imidazole <=> 1-(5-Phospho-D-ribosyl)-5-amino-4-imidazolecarboxylate (R07405, EC 5.4.99.18). Catalysed by 5-(carboxyamino)imidazole ribonucleotide mutase: purE (CCC13826_1442).
(8) 1-(5-Phospho-D-ribosyl)-5-amino-4-imidazolecarboxylate <=> 1-(5'-Phosphoribosyl)-5-amino-4-(N-succinocarboxamide)-imidazole. ATP + 1-(5-Phospho-D-ribosyl)-5-amino-4-imidazolecarboxylate + L-Aspartate <=> ADP + Orthophosphate + 1-(5'-Phosphoribosyl)-5-amino-4-(N-succinocarboxamide)-imidazole (R04591, EC 6.3.2.6). Catalysed by phosphoribosylaminoimidazole-succinocarboxamide synthase: purC (CCC13826_0132).
(9) 1-(5'-Phosphoribosyl)-5-amino-4-(N-succinocarboxamide)-imidazole <=> 1-(5'-Phosphoribosyl)-5-amino-4-imidazolecarboxamide. 1-(5'-Phosphoribosyl)-5-amino-4-(N-succinocarboxamide)-imidazole <=> Fumarate + 1-(5'-Phosphoribosyl)-5-amino-4-imidazolecarboxamide (R04559, EC 4.3.2.2). Catalysed by adenylosuccinate lyase: purB.
(10) 1-(5'-Phosphoribosyl)-5-amino-4-imidazolecarboxamide <=> 1-(5'-Phosphoribosyl)-5-formamido-4-imidazolecarboxamide. 10-Formyltetrahydrofolate + 1-(5'-Phosphoribosyl)-5-amino-4-imidazolecarboxamide <=> Tetrahydrofolate + 1-(5'-Phosphoribosyl)-5-formamido-4-imidazolecarboxamide (R04560, EC 2.1.2.3). Catalysed by phosphoribosylaminoimidazolecarboxamide formyltransferase / IMP cyclohydrolase: purH (CCC13826_1632).
(11) 1-(5'-Phosphoribosyl)-5-formamido-4-imidazolecarboxamide <=> IMP. IMP + H2O <=> 1-(5'-Phosphoribosyl)-5-formamido-4-imidazolecarboxamide (R01127, EC 3.5.4.10). Catalysed by phosphoribosylaminoimidazolecarboxamide formyltransferase / IMP cyclohydrolase: purH.

Reductive citrate cycle (Arnon-Buchanan cycle) (module M00173, partly present):
(1) Acetyl-CoA <=> Pyruvate. 2 Reduced ferredoxin + Acetyl-CoA + CO2 + 2 H+ <=> 2 Oxidized ferredoxin + Pyruvate + CoA (R01196, EC 1.2.7.1, 1.2.7.11). Catalysed by 2-oxoglutarate/2-oxoacid ferredoxin oxidoreductase subunit alpha: oorA; 2-oxoglutarate/2-oxoacid ferredoxin oxidoreductase subunit beta: oorB; pyruvate-ferredoxin/flavodoxin oxidoreductase: por (CCC13826_1933). Alternatively: Pyruvate + CoA + Oxidized flavodoxin <=> Acetyl-CoA + CO2 + Reduced flavodoxin (R10866, EC 1.2.8.1). Catalysed by pyruvate-ferredoxin/flavodoxin oxidoreductase: por.
(2) Pyruvate <=> Phosphoenolpyruvate. Reaction R00199 or R00206. No gene is listed for this step.
(3) Phosphoenolpyruvate <=> Oxaloacetate. Reaction R00345. No gene is listed for this step.
* Alternative to steps 2-3: Pyruvate <=> Oxaloacetate. ATP + Pyruvate + HCO3- <=> ADP + Orthophosphate + Oxaloacetate (R00344, EC 6.4.1.1). Catalysed by pyruvate carboxylase subunit A: pycA (CCC13826_1812); pyruvate carboxylase subunit B: pycB (CCC13826_1508).
(4) Oxaloacetate <=> (S)-Malate. Reaction R00342 (mdh), as in step 10 of module M00009.
(5) (S)-Malate <=> Fumarate. Reaction R01082 (CCC13826_1701, CCC13826_1700), as in step 9 of module M00009.
(6) Fumarate <=> Succinate. Reaction R02164 (frdA, mfrB, mfrE, frdB, frdC), as in step 8 of module M00009.
(7) Succinate <=> Succinyl-CoA. Reaction R00405. No gene is listed for this step.
(8) Succinyl-CoA <=> 2-Oxoglutarate. Reaction R01197 (oorA, oorB, oorD, oorC), as in the alternative to steps 4-5 of module M00009.
(9) 2-Oxoglutarate <=> Isocitrate. Reaction R00267 (icd), as in step 3 of module M00010.
(10) Isocitrate <=> cis-Aconitate. Reaction R01900 (acnB), as in step 2 of module M00010.
(11) cis-Aconitate <=> Citrate. Reaction R01325 (acnB), as in step 2 of module M00010.
(12) Citrate <=> (3S)-Citryl-CoA. Reaction R01322. No gene is listed for this step.
(13) (3S)-Citryl-CoA <=> Oxaloacetate + Acetyl-CoA. Reaction R00354. No gene is listed for this step.

Tetrahydrofolate biosynthesis, GTP => THF (module M00126, partly present):
(1) GTP <=> Formamidopyrimidine nucleoside triphosphate. Reaction R00428 (folE, CCC13826_1438), as in step 1 of module M00988.
(2) Formamidopyrimidine nucleoside triphosphate <=> 2,5-Diaminopyrimidine nucleoside triphosphate. Reaction R05046 (folE, CCC13826_1438), as in step 2 of module M00988.
